P2_G7 (Mvgnu/glyclact): Glycine and Serine Metabolism
Organism: an organism or community that the file does not name
16 reactions and 19 genes.
The model file names no subsystems; reactions are grouped by the subsystem or pathway that their identifiers have in BiGG, VMH, KEGG or MetaCyc, so a group may be only a fragment of its pathway.

reaction | equation | compartment | EC | gene rule | PMID
4-hydroxy-L-threonine aldolase | 4-Hydroxy-L-threonine <-> Glycolaldehyde + Glycine | cytosol | - | DPBBEEMP_02955 | -
Glycine hydroxymethyltransferase, reversible | L-Serine + 5,6,7,8-Tetrahydrofolate <-> Glycine + H2O + 5,10-Methylenetetrahydrofolate | cytosol | 2.1.2.1 | DPBBEEMP_03398 | -
Glycine C-acetyltransferase | Acetyl-CoA + Glycine <-> L-2-Amino-3-oxobutanoate + CoA | cytosol | 2.3.1.29, 2.3.1.37 | DPBBEEMP_02658 | -
(S)-alpha-hydroxyglutarate dehydrogenase | (S)-2-Hydroxyglutarate + NAD+ <-> 2-Oxoglutarate + H+ + NADH | cytosol | 1.1.1.272, 1.1.1.399 | DPBBEEMP_01324 | -
D-serine dehydrogenase | NADP+ + D-Serine <-> 2-Aminomalonate semialdehyde + H+ + NADPH | cytosol | - | DPBBEEMP_03737 | -
L-serine dehydrogenase | NADP+ + L-Serine <-> 2-Aminomalonate semialdehyde + H+ + NADPH | cytosol | 1.1.1.276 | DPBBEEMP_02718 or DPBBEEMP_03737 | -
Glycerate kinase | ATP + (R)-Glycerate -> D-Glycerate 2-phosphate + ADP + H+ | cytosol | 2.7.1.165, 2.7.1.31 | DPBBEEMP_01080 | -
Phosphoglycerate dehydrogenase | 3-Phospho-D-glycerate + NAD+ -> 3-Phosphohydroxypyruvate + H+ + NADH | cytosol | 1.1.1.95 | DPBBEEMP_01324 | -
Phosphoserine transaminase | 3-Phosphohydroxypyruvate + L-Glutamate -> 2-Oxoglutarate + O-Phospho-L-serine | cytosol | 2.6.1.52 | DPBBEEMP_02921 | -
Phosphoserine phosphatase (L-serine) | H2O + O-Phospho-L-serine -> Phosphate + L-Serine | cytosol | 3.1.3.3 | DPBBEEMP_01717 or DPBBEEMP_03056 | -
L-serine deaminase | L-Serine -> Ammonium + Pyruvate | cytosol | 4.3.1.15, 4.3.1.17, 4.3.1.19 | DPBBEEMP_00480 or DPBBEEMP_01083 or DPBBEEMP_01419 or (DPBBEEMP_00480 and DPBBEEMP_01419) | -
Phospho-L-serine phosphatase (periplasmic) | H2O + O-Phospho-L-serine -> Phosphate + L-Serine | periplasm | 3.1.3.3 | DPBBEEMP_02213 or DPBBEEMP_03248 | -
Sarcosine oxidase | H2O + O2 + Sarcosine -> Formaldehyde + Glycine + Hydrogen peroxide | cytosol | 1.5.3.1 | DPBBEEMP_02506 | -
D-serine deaminase | D-Serine -> Ammonium + Pyruvate | cytosol | 4.3.1.18 | DPBBEEMP_02755 | -
S-2-hydroxyglutarate oxidase | (S)-2-Hydroxyglutarate + O2 -> 2-Oxoglutarate + Hydrogen peroxide | cytosol | - | - | -
L-threonine dehydrogenase | NAD+ + L-Threonine -> L-2-Amino-3-oxobutanoate + H+ + NADH | cytosol | 1.1.1.103 | DPBBEEMP_02657 or DPBBEEMP_04038 | -